One subsystem of Mus musculus (SchroederLabWSU/ecMMU1868-TPS), a genome-scale metabolic model of Mus musculus: 74 reactions and 29 genes.

- Ammonioacetone + H2O + Oxygen + 10.3048 prot_A2A4I8 -> Hydrogen Peroxide + Methylglyoxal + Ammonium in the cytoplasm. Aminoacetone:oxygen oxidoreductase(deaminating)(flavin-containing) (EC 1.4.3.21, 1.4.3.4, 1.4.3.6), encoded by Aoc3.
- Choline + NAD+ + 0.113939 prot_Q8BJ64 -> Betaine Aldehyde + H+ + NADH in the cytoplasm. Choline dehydrogenase (EC 1.1.1.1), encoded by Chdh.
- Betaine Aldehyde + H2O + NAD+ + 0.340354 prot_E9Q1G1 -> Glycine Betaine + 2 H+ + NADH in the cytoplasm. Betaine-aldehyde dehydrogenase (EC 1.2.1.8), encoded by Aldh7a1.
- Glycine Betaine + 2 H+ + NADH + 0.0135648 prot_E9Q1G1 -> Betaine Aldehyde + H2O + NAD+ in the cytoplasm. Betaine-aldehyde dehydrogenase (reversible) (EC 1.2.1.8), encoded by Aldh7a1.
- Betaine Aldehyde + H2O + NADP+ + 0.340354 prot_E9Q1G1 -> Glycine Betaine + 2 H+ + NADPH in the cytoplasm. Betaine-aldehyde dehydrogenase (EC 1.2.1.8), encoded by Aldh7a1.
- Glycine Betaine + 2 H+ + NADPH + 0.0135648 prot_E9Q1G1 -> Betaine Aldehyde + H2O + NADP+ in the cytoplasm. Betaine-aldehyde dehydrogenase (reversible) (EC 1.2.1.8), encoded by Aldh7a1.
- Glycine Betaine + L-Homocysteine + 29.1462 prot_Q91WS4 -> N,N-Dimethylglycine + L-Methionine in the cytoplasm. Betaine-homocysteine S-methyltransferase (EC 2.1.1.5), encoded by Bhmt2.
- N,N-Dimethylglycine + H2O + NADP+ + 0.0297464 prot_D3Z443 -> Formaldehyde + H+ + NADPH + Sarcosine in the cytoplasm. N, N-Dimethylglycine:Electron-Transfer Flavoprotein Oxidoreductase (Demethylating) (reversible), encoded by Pdpr.
- Formaldehyde + H+ + NADPH + 0.161722 prot_D3Z443 + Sarcosine -> N,N-Dimethylglycine + H2O + NADP+ in the cytoplasm. N, N-Dimethylglycine:Electron-Transfer Flavoprotein Oxidoreductase (Demethylating), encoded by Pdpr.
- N,N-Dimethylglycine + H2O + NADP+ + 90.025 prot_Q5EBH4 -> Formaldehyde + H+ + NADPH + Sarcosine in the cytoplasm. N, N-Dimethylglycine:Electron-Transfer Flavoprotein Oxidoreductase (Demethylating) (reversible), encoded by Dmgdh.
- Formaldehyde + H+ + NADPH + 90.025 prot_Q5EBH4 + Sarcosine -> N,N-Dimethylglycine + H2O + NADP+ in the cytoplasm. N, N-Dimethylglycine:Electron-Transfer Flavoprotein Oxidoreductase (Demethylating), encoded by Dmgdh.
- Glycine Betaine + L-Homocysteine + 330.842 prot_O35490 -> N,N-Dimethylglycine + L-Methionine in the cytoplasm. Betaine-homocysteine S-methyltransferase (EC 2.1.1.5), encoded by Bhmt.
- Choline [mitochondrion] + FAD [mitochondrion] + 0.113939 prot_Q8BJ64 [cytoplasm] -> Betaine Aldehyde [mitochondrion] + FADH2 [mitochondrion]. Choline dehydrogenase (FAD acceptor), mitochondrial (EC 1.1.99.1), encoded by Chdh.
- Betaine Aldehyde [mitochondrion] + H2O [mitochondrion] + NAD+ [mitochondrion] + 0.912804 prot_standard [cytoplasm] -> Glycine Betaine [mitochondrion] + 2 H+ [mitochondrion] + NADH [mitochondrion]. Betaine-aldehyde dehydrogenase, mitochondrial (EC 1.2.1.8), no gene assigned.
- N,N-Dimethylglycine [mitochondrion] + FAD [mitochondrion] + H2O [mitochondrion] + 90.025 prot_Q5EBH4 [cytoplasm] -> FADH2 [mitochondrion] + Formaldehyde [mitochondrion] + Sarcosine [mitochondrion]. Dimethylglycine dehydrogenase, mitochondrial, encoded by Dmgdh.
- Glycolate + Oxygen + 0.365037 prot_Q3UEE8 -> Glyoxylate + Hydrogen Peroxide in the cytoplasm. Glycolate oxidase (EC 1.1.3.15), encoded by Hao1.
- Glycolate + Oxygen + 0.344311 prot_Q3UNU6 -> Glyoxylate + Hydrogen Peroxide in the cytoplasm. Glycolate oxidase (EC 1.1.3.15), encoded by Hao2.
- ATP + L-Homoserine + 0.912804 prot_standard -> ADP + H+ + O-Phosphonato-L-Homoserine in the cytoplasm. Homoserine kinase (EC 2.7.1.39), no gene assigned.
- H2O + O-Phosphonato-L-Homoserine + 1.22866 prot_Q8K395 -> Orthophosphate + L-Threonine in the cytoplasm. Threonine synthase (EC 4.2.3.1), encoded by Thnsl1.
- 0.912804 prot_standard + L-Threonine -> Acetaldehyde + Glycine in the cytoplasm. Threonine aldolase (EC 4.1.2.48, 4.1.2.5), no gene assigned.
- Glycine + H2O + 5,10-Methylenetetrahydrofolate + 215.777 prot_G3UZZ9 -> L-Serine + 5,6,7,8-Tetrahydrofolate in the cytoplasm. Glycine hydroxymethyltransferase, reversible (reversible) (EC 2.1.2.1), encoded by Shmt1.
- 17.5141 prot_G3UZZ9 + L-Serine + 5,6,7,8-Tetrahydrofolate -> Glycine + H2O + 5,10-Methylenetetrahydrofolate in the cytoplasm. Glycine hydroxymethyltransferase, reversible (EC 2.1.2.1), encoded by Shmt1.
- S-Adenosyl-L-Methionine + Glycine + 0.174668 prot_Q5I0T9 -> S-Adenosyl-L-Homocysteine + H+ + Sarcosine in the cytoplasm. Glycine N-methyltransferase (EC 2.1.1.156, 2.1.1.162, 2.1.1.20), encoded by Gnmt.
- Glycine + Hexanoyl Coenzyme A (N-C6:0Coenzyme A) + 2.9599 prot_Q91XE0 -> CoA + H+ + Hexanoyl-Glycine in the cytoplasm. Formation of Hexanoyl-Glycine, encoded by Glyat.
- Glycine + 2.9599 prot_Q91XE0 + Suberyl Coenzyme A -> CoA + H+ + Suberyl-Glycine in the cytoplasm. Formation of Suberyl-Glycine, encoded by Glyat.
- 0.743194 prot_D3Z221 + L-Serine -> 2-Aminoacrylic Acid + H2O in the cytoplasm. L-Serine hydro-lyase (EC 4.3.1.17), encoded by Sds.
- 2-Aminoacrylic Acid + H2O + 0.0958961 prot_D3Z221 -> Ammonium + Pyruvate in the cytoplasm. 2-Aminoacrylate hydrolysis (EC 4.3.1.17), encoded by Sds.
- 35.4259 prot_O35423 + Pyruvate + L-Serine -> L-Alanine + 3-Hydroxypyruvate in the cytoplasm. Serine-pyruvate aminotransferase (EC 2.6.1.51), encoded by Agxt.
- 0.283122 prot_D3Z221 + L-Threonine -> 2-Oxobutanoate + Ammonium in the cytoplasm. L-threonine deaminase (EC 4.3.1.19), encoded by Sds.
- 2-Oxobutanoate + CoA + NAD+ + 0.912804 prot_standard -> CO2 + NADH + Propanoyl Coenzyme A in the cytoplasm. 2-Oxobutanoate dehydrogenase, cytosolic, no gene assigned.
- 1.74262 prot_D3Z0F6 + L-Threonine -> 2-Oxobutanoate + Ammonium in the cytoplasm. L-threonine deaminase (EC 4.3.1.19), encoded by Sdsl.
- 3-Phospho-D-Glycerate + NAD+ + 0.2822 prot_F6ZSB7 -> 3-Phosphonatooxypyruvate + H+ + NADH in the cytoplasm. Phosphoglycerate dehydrogenase (EC 1.1.1.95), encoded by Phgdh.
- 3-Phosphonatooxypyruvate + L-Glutamate + 4.48193 prot_Q3U6K9 -> 2-Oxoglutarate + O-Phospho-L-Serine in the cytoplasm. Phosphoserine transaminase (EC 2.6.1.52), encoded by Psat1.
- H2O + 19.1987 prot_A0A0J9YVH9 + O-Phospho-L-Serine -> Orthophosphate + L-Serine in the cytoplasm. Phosphoserine phosphatase (L-serine) (EC 3.1.3.3), encoded by Psph.
- H2O [peroxisome] + Oxygen [peroxisome] + 0.120591 prot_Q3UEJ8 [cytoplasm] + Sarcosine [peroxisome] -> Formaldehyde [peroxisome] + Glycine [peroxisome] + Hydrogen Peroxide [peroxisome]. Sarcosine oxidase, peroxisomal (EC 1.5.3.1), encoded by Pipox.
- Glycine [peroxisome] + H2O [peroxisome] + Oxygen [peroxisome] + 0.912804 prot_standard [cytoplasm] -> Glyoxylate [peroxisome] + Hydrogen Peroxide [peroxisome] + Ammonium [peroxisome]. Glycine oxidase, perixosomal (EC 1.4.3.19, 1.4.3.3), no gene assigned.
- 35.4259 prot_O35423 [cytoplasm] + Pyruvate [peroxisome] + L-Serine [peroxisome] -> L-Alanine [peroxisome] + 3-Hydroxypyruvate [peroxisome]. Serine-pyruvate aminotransferase (irreversible), peroxisomal (EC 2.6.1.51), encoded by Agxt.
- Acetyl Coenzyme A [mitochondrion] + L-Homoserine [mitochondrion] + 0.912804 prot_standard [cytoplasm] -> Acetylhomoserine [mitochondrion] + CoA [mitochondrion] + H+ [mitochondrion]. Acetylation of Homoserine, no gene assigned.
- Glycine [mitochondrion] + H+ [mitochondrion] + 19.551 prot_A2AFM0 [cytoplasm] + Succinyl Coenzyme A [mitochondrion] -> 5-Amino-4-Oxopentanoate [mitochondrion] + CO2 [mitochondrion] + CoA [mitochondrion]. 5 aminolevulinate synthase (EC 2.3.1.37), encoded by Alas2.
- Glycine [mitochondrion] + H+ [mitochondrion] + 0.713231 prot_O88986 [cytoplasm] + Succinyl Coenzyme A [mitochondrion] -> 5-Amino-4-Oxopentanoate [mitochondrion] + CO2 [mitochondrion] + CoA [mitochondrion]. 5 aminolevulinate synthase (EC 2.3.1.37), encoded by Gcat.
- Glycine [mitochondrion] + H+ [mitochondrion] + 21.4251 prot_A0A0R4J0X2 [cytoplasm] + Succinyl Coenzyme A [mitochondrion] -> 5-Amino-4-Oxopentanoate [mitochondrion] + CO2 [mitochondrion] + CoA [mitochondrion]. 5 aminolevulinate synthase (EC 2.3.1.37), encoded by Alas1.
- L-2-Amino-3-Oxobutanoic Acid + H+ -> Ammonioacetone + CO2 in the mitochondrion. L-2-amino-3-oxobutanoate decarboxylation, mitochondrial  (spontaneous) (EC 1.1.1.381), no gene assigned.
- Glycine [mitochondrion] + H+ [mitochondrion] + Lipoamide [mitochondrion] + 0.0188362 prot_A2RSW6 [cytoplasm] + 0.0233689 prot_Q3TIE8 [cytoplasm] + 0.0484455 prot_Q8BJQ7 [cytoplasm] + 0.0079768 prot_Q91WK5 [cytoplasm] -> S-Aminomethyldihydrolipoamide [mitochondrion] + CO2 [mitochondrion]. Glycine cleavage complex  lipoamide   mitochondrial (EC 1.4.4.2), encoded by Amt and Dld and Gldc and Gcsh.
- S-Aminomethyldihydrolipoamide [mitochondrion] + CO2 [mitochondrion] + 0.0135981 prot_A2RSW6 [cytoplasm] + 0.0168703 prot_Q3TIE8 [cytoplasm] + 0.0349734 prot_Q8BJQ7 [cytoplasm] + 0.00575856 prot_Q91WK5 [cytoplasm] -> Glycine [mitochondrion] + H+ [mitochondrion] + Lipoamide [mitochondrion]. Glycine cleavage complex  lipoamide   mitochondrial (reversible) (EC 1.4.4.2), encoded by Amt and Dld and Gldc and Gcsh.
- Glycine [mitochondrion] + H+ [mitochondrion] + Lipoylprotein [mitochondrion] + 0.0135981 prot_A2RSW6 [cytoplasm] + 0.0168703 prot_Q3TIE8 [cytoplasm] + 0.0349734 prot_Q8BJQ7 [cytoplasm] + 0.00575856 prot_Q91WK5 [cytoplasm] -> S-Aminomethyldihydrolipoylprotein [mitochondrion] + CO2 [mitochondrion]. Glycine cleavage complex  lipoylprotein   mitochondrial (EC 1.4.4.2), encoded by Amt and Dld and Gldc and Gcsh.
- S-Aminomethyldihydrolipoylprotein [mitochondrion] + CO2 [mitochondrion] + 0.0135981 prot_A2RSW6 [cytoplasm] + 0.0168703 prot_Q3TIE8 [cytoplasm] + 0.0349734 prot_Q8BJQ7 [cytoplasm] + 0.00575856 prot_Q91WK5 [cytoplasm] -> Glycine [mitochondrion] + H+ [mitochondrion] + Lipoylprotein [mitochondrion]. Glycine cleavage complex  lipoylprotein   mitochondrial (reversible) (EC 1.4.4.2), encoded by Amt and Dld and Gldc and Gcsh.
- Glycine [mitochondrion] + H2O [mitochondrion] + 5,10-Methylenetetrahydrofolate [mitochondrion] + 3.09772 prot_Q9CZN7 [cytoplasm] -> L-Serine [mitochondrion] + 5,6,7,8-Tetrahydrofolate [mitochondrion]. Glycine hydroxymethyltransferase  reversible  mitochondrial (reversible) (EC 2.1.2.1), encoded by Shmt2.
- 1.03257 prot_Q9CZN7 [cytoplasm] + L-Serine [mitochondrion] + 5,6,7,8-Tetrahydrofolate [mitochondrion] -> Glycine [mitochondrion] + H2O [mitochondrion] + 5,10-Methylenetetrahydrofolate [mitochondrion]. Glycine hydroxymethyltransferase  reversible  mitochondrial (EC 2.1.2.1), encoded by Shmt2.
- Glycine [mitochondrion] + H2O [mitochondrion] + 5,10-Methylenetetrahydrofolate [mitochondrion] + 215.777 prot_G3UZZ9 [cytoplasm] -> L-Serine [mitochondrion] + 5,6,7,8-Tetrahydrofolate [mitochondrion]. Glycine hydroxymethyltransferase  reversible  mitochondrial (reversible) (EC 2.1.2.1), encoded by Shmt1.
- 17.5141 prot_G3UZZ9 [cytoplasm] + L-Serine [mitochondrion] + 5,6,7,8-Tetrahydrofolate [mitochondrion] -> Glycine [mitochondrion] + H2O [mitochondrion] + 5,10-Methylenetetrahydrofolate [mitochondrion]. Glycine hydroxymethyltransferase  reversible  mitochondrial (EC 2.1.2.1), encoded by Shmt1.
- Acetyl Coenzyme A [mitochondrion] + Glycine [mitochondrion] + 0.912804 prot_standard [cytoplasm] -> Acetyl-Glycine [mitochondrion] + CoA [mitochondrion] + H+ [mitochondrion]. Acetylation of Glycine, no gene assigned.
- Acetyl Coenzyme A [mitochondrion] + Glycine [mitochondrion] + 0.713231 prot_O88986 [cytoplasm] -> L-2-Amino-3-Oxobutanoic Acid [mitochondrion] + CoA [mitochondrion]. Glycine C-acetyltransferase (EC 2.3.1.29, 2.3.1.37), encoded by Gcat.
- L-2-Amino-3-Oxobutanoic Acid [mitochondrion] + CoA [mitochondrion] + 0.713231 prot_O88986 [cytoplasm] -> Acetyl Coenzyme A [mitochondrion] + Glycine [mitochondrion]. Glycine C-acetyltransferase (reversible) (EC 2.3.1.29, 2.3.1.37), encoded by Gcat.
- Acetyl Coenzyme A [mitochondrion] + 0.912804 prot_standard [cytoplasm] + L-Threonine [mitochondrion] -> Acetyl-Threonine [mitochondrion] + CoA [mitochondrion] + H+ [mitochondrion]. Acetylation of Threonine, no gene assigned.
- Glycine [mitochondrion] + Propanoyl Coenzyme A [mitochondrion] + 2.9599 prot_Q91XE0 [cytoplasm] -> CoA [mitochondrion] + H+ [mitochondrion] + Propionyl-Glycine [mitochondrion]. Formation of Propionyl-Glycine, encoded by Glyat.
- CoA [mitochondrion] + H+ [mitochondrion] + Propionyl-Glycine [mitochondrion] + 0.631444 prot_Q91XE0 [cytoplasm] -> Glycine [mitochondrion] + Propanoyl Coenzyme A [mitochondrion]. Formation of Propionyl-Glycine (reversible), encoded by Glyat.
- 3-Methylbut-2-Enoyl Coenzyme A [mitochondrion] + Glycine [mitochondrion] + 2.9599 prot_Q91XE0 [cytoplasm] -> 3-Methylcrotonoylglycine [mitochondrion] + CoA [mitochondrion] + H+ [mitochondrion]. Glycine N-Acyltransferase, encoded by Glyat.
- 3-Methylcrotonoylglycine [mitochondrion] + CoA [mitochondrion] + H+ [mitochondrion] + 0.631444 prot_Q91XE0 [cytoplasm] -> 3-Methylbut-2-Enoyl Coenzyme A [mitochondrion] + Glycine [mitochondrion]. Glycine N-Acyltransferase (reversible), encoded by Glyat.
- Glycine [mitochondrion] + Isovaleryl Coenzyme A [mitochondrion] + 2.9599 prot_Q91XE0 [cytoplasm] -> Isovalerylglycine [mitochondrion] + CoA [mitochondrion] + H+ [mitochondrion]. Glycine N-Acyltransferase (EC 2.3.1.13), encoded by Glyat.
- Isovalerylglycine [mitochondrion] + CoA [mitochondrion] + H+ [mitochondrion] + 0.631444 prot_Q91XE0 [cytoplasm] -> Glycine [mitochondrion] + Isovaleryl Coenzyme A [mitochondrion]. Glycine N-Acyltransferase (reversible) (EC 2.3.1.13), encoded by Glyat.
- 2-Methylbutanoyl Coenzyme A [mitochondrion] + Glycine [mitochondrion] + 2.9599 prot_Q91XE0 [cytoplasm] -> 2-Methylbutyrylglycine [mitochondrion] + CoA [mitochondrion] + H+ [mitochondrion]. Glycine N-Acyltransferase, encoded by Glyat.
- 2-Methylbutyrylglycine [mitochondrion] + CoA [mitochondrion] + H+ [mitochondrion] + 0.631444 prot_Q91XE0 [cytoplasm] -> 2-Methylbutanoyl Coenzyme A [mitochondrion] + Glycine [mitochondrion]. Glycine N-Acyltransferase (reversible), encoded by Glyat.
- Glycine [mitochondrion] + Isobutyryl Coenzyme A [mitochondrion] + 2.9599 prot_Q91XE0 [cytoplasm] -> Isobutyrylglycine [mitochondrion] + CoA [mitochondrion] + H+ [mitochondrion]. Glycine N-Acyltransferase, encoded by Glyat.
- Isobutyrylglycine [mitochondrion] + CoA [mitochondrion] + H+ [mitochondrion] + 0.631444 prot_Q91XE0 [cytoplasm] -> Glycine [mitochondrion] + Isobutyryl Coenzyme A [mitochondrion]. Glycine N-Acyltransferase (reversible), encoded by Glyat.
- 2-Methylcrotonoyl Coenzyme A [mitochondrion] + Glycine [mitochondrion] + 2.9599 prot_Q91XE0 [cytoplasm] -> CoA [mitochondrion] + H+ [mitochondrion] + Tiglyl Glycine [mitochondrion]. Formation of Tiglylglycine, encoded by Glyat.
- CoA [mitochondrion] + H+ [mitochondrion] + 0.631444 prot_Q91XE0 [cytoplasm] + Tiglyl Glycine [mitochondrion] -> 2-Methylcrotonoyl Coenzyme A [mitochondrion] + Glycine [mitochondrion]. Formation of Tiglylglycine (reversible), encoded by Glyat.
- L-2-Amino-3-Oxobutanoic Acid [mitochondrion] + H+ [mitochondrion] + NADH [mitochondrion] + 0.243493 prot_Q8K3F7 [cytoplasm] -> NAD+ [mitochondrion] + L-Threonine [mitochondrion]. L-threonine 3-dehydrogenase, mitochondrial (reversible) (EC 1.1.1.103), encoded by Tdh.
- NAD+ [mitochondrion] + 0.243493 prot_Q8K3F7 [cytoplasm] + L-Threonine [mitochondrion] -> L-2-Amino-3-Oxobutanoic Acid [mitochondrion] + H+ [mitochondrion] + NADH [mitochondrion]. L-threonine 3-dehydrogenase, mitochondrial (EC 1.1.1.103), encoded by Tdh.
- S-Aminomethyldihydrolipoamide [mitochondrion] + 0.0135981 prot_A2RSW6 [cytoplasm] + 0.0168703 prot_Q3TIE8 [cytoplasm] + 0.0349734 prot_Q8BJQ7 [cytoplasm] + 0.00575856 prot_Q91WK5 [cytoplasm] + 5,6,7,8-Tetrahydrofolate [mitochondrion] -> Dihydrolipoamide [mitochondrion] + 5,10-Methylenetetrahydrofolate [mitochondrion] + Ammonium [mitochondrion]. Glycine cleavage system  lipoamide  irreversible  mitochondrial (EC 2.1.2.10), encoded by Amt and Dld and Gldc and Gcsh.
- Dihydrolipoamide [mitochondrion] + NAD+ [mitochondrion] + 0.0135981 prot_A2RSW6 [cytoplasm] + 0.0168703 prot_Q3TIE8 [cytoplasm] + 0.0349734 prot_Q8BJQ7 [cytoplasm] + 0.00575856 prot_Q91WK5 [cytoplasm] -> H+ [mitochondrion] + Lipoamide [mitochondrion] + NADH [mitochondrion]. Glycine cleavage complex  lipoamide   mitochondrial (EC 1.8.1.4), encoded by Amt and Dld and Gldc and Gcsh.
- H+ [mitochondrion] + Lipoamide [mitochondrion] + NADH [mitochondrion] + 0.0188362 prot_A2RSW6 [cytoplasm] + 0.0233689 prot_Q3TIE8 [cytoplasm] + 0.0484455 prot_Q8BJQ7 [cytoplasm] + 0.0079768 prot_Q91WK5 [cytoplasm] -> Dihydrolipoamide [mitochondrion] + NAD+ [mitochondrion]. Glycine cleavage complex  lipoamide   mitochondrial (reversible) (EC 1.8.1.4), encoded by Amt and Dld and Gldc and Gcsh.
- S-Aminomethyldihydrolipoylprotein [mitochondrion] + 0.0135981 prot_A2RSW6 [cytoplasm] + 0.0168703 prot_Q3TIE8 [cytoplasm] + 0.0349734 prot_Q8BJQ7 [cytoplasm] + 0.00575856 prot_Q91WK5 [cytoplasm] + 5,6,7,8-Tetrahydrofolate [mitochondrion] -> Dihydrolipolprotein [mitochondrion] + 5,10-Methylenetetrahydrofolate [mitochondrion] + Ammonium [mitochondrion]. Glycine cleavage complex  lipoylprotein  irreversible  mitochondrial (EC 2.1.2.10), encoded by Amt and Dld and Gldc and Gcsh.
- Dihydrolipolprotein [mitochondrion] + NAD+ [mitochondrion] + 0.0135981 prot_A2RSW6 [cytoplasm] + 0.0168703 prot_Q3TIE8 [cytoplasm] + 0.0349734 prot_Q8BJQ7 [cytoplasm] + 0.00575856 prot_Q91WK5 [cytoplasm] -> H+ [mitochondrion] + Lipoylprotein [mitochondrion] + NADH [mitochondrion]. Glycine cleavage complex  lipoylprotein   mitochondrial (EC 1.8.1.4), encoded by Amt and Dld and Gldc and Gcsh.
- H+ [mitochondrion] + Lipoylprotein [mitochondrion] + NADH [mitochondrion] + 0.0135981 prot_A2RSW6 [cytoplasm] + 0.0168703 prot_Q3TIE8 [cytoplasm] + 0.0349734 prot_Q8BJQ7 [cytoplasm] + 0.00575856 prot_Q91WK5 [cytoplasm] -> Dihydrolipolprotein [mitochondrion] + NAD+ [mitochondrion]. Glycine cleavage complex  lipoylprotein   mitochondrial (reversible) (EC 1.8.1.4), encoded by Amt and Dld and Gldc and Gcsh.

Genes: Sds, Aoc3, Alas2, Gcat, Alas1, Aldh7a1, Bhmt2, Bhmt, Chdh, Dmgdh, Amt, Dld, Gldc, Gcsh, Shmt1, Shmt2, Hao1, Hao2, Gnmt, Glyat, Pdpr, Phgdh, Psat1, Psph, Tdh, Pipox, Agxt, Sdsl, Thnsl1

Subsystem: Glycine, serine, alanine, and threonine metabolism